R group synthesis in Mus musculus
Subsystem of Mus musculus (alejandrocs98/masters-thesis), a genome-scale metabolic model of Mus musculus. It holds 6 reactions.

1. R group coenzyme a ligase (ARTCOAL1_cho)
   R Total Coenzyme A + Water => R Total + Coenzyme A + Proton  (cytoplasm)

2. R group coenzyme a ligase (ARTCOAL2_cho)
   R Total 2 Coenzyme A + Water => R Total 2 Position + Coenzyme A + Proton  (cytoplasm)

3. R group coenzyme a ligase (ARTCOAL3_cho)
   R Total 3 Coenzyme A + Water => R Total 3 Position + Coenzyme A + Proton  (cytoplasm)

4. R group artificial flux (ARTFR208)
   3 Flavin Adenine Dinucleotide Reduced [mitochondrion] + 2 Proton [mitochondrion] + 2 Nicotinamide Adenine Dinucleotide Phosphate - Reduced [mitochondrion] + Eicosa-5,8,11,14,17-All-Cis-Pentaenoyl Coenzyme A [cytoplasm] => 1.25 R Group 2 Coenzyme A [cytoplasm] + 3 Flavin Adenine Dinucleotide Oxidized [mitochondrion] + 2 Nicotinamide Adenine Dinucleotide Phosphate [mitochondrion]

5. R group to palmitate conversion (ARTPLM3)
   R Total 3 Coenzyme A => Palmitoyl Coenzyme A (N-C16:0 Coenzyme A)  (cytoplasm)

6. R group to palmitate conversion (ARTPLM3m)
   R Total 3 Coenzyme A => Palmitoyl Coenzyme A (N-C16:0 Coenzyme A)  (mitochondrion)